Cardiolipin Biosynthesis CL(i-12:0/a-15:0/i-14:0/a-17:0) (SMP0049914, PW050822)

Organism: Homo sapiens
Category: Disease

Summary:
Cardiolipin (CL) is an important component of the inner mitochondrial membrane where it constitutes about 20% of the total lipid composition. It is essential for the optimal function of numerous enzymes that are involved in mitochondrial energy metabolism. (Wikipedia) Cardiolipin biosynthesis occurs mainly in the mitochondria, but there also exists an alternative synthesis route for CDP-diacylglycerol that takes place in the endoplasmic reticulum. This second route may supplement this pathway. All membrane-localized enzymes are coloured dark green in the image. First, dihydroxyacetone phosphate (or glycerone phosphate) from glycolysis is used by the cytosolic enzyme glycerol-3-phosphate dehydrogenase [NAD(+)] to synthesize sn-glycerol 3-phosphate. Second, the mitochondrial outer membrane enzyme glycerol-3-phosphate acyltransferase esterifies an acyl-group to the sn-1 position of sn-glycerol 3-phosphate to form 1-acyl-sn-glycerol 3-phosphate (lysophosphatidic acid or LPA). Third, the enzyme 1-acyl-sn-glycerol-3-phosphate acyltransferase converts LPA into phosphatidic acid (PA or 1,2-diacyl-sn-glycerol 3-phosphate) by esterifying an acyl-group to the sn-2 position of the glycerol backbone. PA is then transferred to the inner mitochondrial membrane to continue cardiolipin synthesis. Fourth, magnesium-dependent phosphatidate cytidylyltransferase catalyzes the conversion of PA into CDP-diacylglycerol. Fifth, CDP-diacylglycerol--glycerol-3-phosphate 3-phosphatidyltransferase synthesizes phosphatidylglycerophosphate (PGP). Sixth, phosphatidylglycerophosphatase and protein-tyrosine phosphatase dephosphorylates PGP to form phosphatidylglycerol (PG). Last, cardiolipin synthase catalyzes the synthesis of cardiolipin by transferring a phosphatidyl group from a second CDP-diacylglycerol to PG. It requires a divalent metal cation cofactor. Newly synthesized cardiolipins undergo remodeling, a process carried out by the enzyme tafazzin. A mutated tafazzin gene disrupts this post-synthetic remodeling and causes Barth syndrome (BTHS), an X-linked human disease (PMID: 16973164). BTHS patients seem to lack acyl specificity and consequently, many potential cardiolipin species can exist (PMID: 16226238).

Proteins:
Phosphatidate cytidylyltransferase 2 (CDS2, O95674); Cardiolipin synthase (CRLS1, Q9UJA2); CDP-diacylglycerol--glycerol-3-phosphate 3-phosphatidyltransferase, mitochondrial (PGS1, Q32NB8); Glycerol-3-phosphate acyltransferase 1, mitochondrial (GPAM, Q9HCL2); Glycerol-3-phosphate dehydrogenase [NAD(+)], cytoplasmic (GPD1, P21695); Phosphatidylglycerophosphatase and protein-tyrosine phosphatase 1 (PTPMT1, Q8WUK0); 1-acyl-sn-glycerol-3-phosphate acyltransferase epsilon (AGPAT5, Q9NUQ2)

Metabolites:
Anteisopentadecanoyl-CoA; CDP-DG(i-12:0/a-15:0); CDP-DG(i-14:0/a-17:0); CL(i-12:0/a-15:0/i-14:0/a-17:0); Coenzyme A; Cytidine monophosphate; Cytidine triphosphate; Dihydroxyacetone phosphate; Glycerol 3-phosphate; Hydrogen Ion; Isododecanoyl-CoA; LPA(i-12:0/0:0); NAD; NADH; PA(i-12:0/a-15:0); PG(i-12:0/a-15:0); PGP(i-12:0/a-15:0); Phosphate; Pyrophosphate; Water

Reactions:
1. NADH + Dihydroxyacetone phosphate + Hydrogen Ion => NAD + Glycerol 3-phosphate; catalysed by Glycerol-3-phosphate dehydrogenase [NAD(+)], cytoplasmic (GPD1)
2. Isododecanoyl-CoA + Glycerol 3-phosphate => Coenzyme A + LPA(i-12:0/0:0); catalysed by Glycerol-3-phosphate acyltransferase 1, mitochondrial (GPAM)
3. LPA(i-12:0/0:0) + Anteisopentadecanoyl-CoA => Coenzyme A + PA(i-12:0/a-15:0); catalysed by 1-acyl-sn-glycerol-3-phosphate acyltransferase epsilon (AGPAT5)
4. Cytidine triphosphate + PA(i-12:0/a-15:0) => CDP-DG(i-12:0/a-15:0) + Pyrophosphate; catalysed by Phosphatidate cytidylyltransferase 2 (CDS2); EC 2.7.7.41
5. CDP-DG(i-12:0/a-15:0) + Glycerol 3-phosphate => Cytidine monophosphate + PGP(i-12:0/a-15:0); catalysed by CDP-diacylglycerol--glycerol-3-phosphate 3-phosphatidyltransferase, mitochondrial (PGS1); EC 2.7.8.5
6. Water + PGP(i-12:0/a-15:0) => PG(i-12:0/a-15:0) + Phosphate; catalysed by Phosphatidylglycerophosphatase and protein-tyrosine phosphatase 1 (PTPMT1)
7. CDP-DG(i-14:0/a-17:0) + PG(i-12:0/a-15:0) => Cytidine monophosphate + CL(i-12:0/a-15:0/i-14:0/a-17:0); catalysed by Cardiolipin synthase (CRLS1)

Linked pathways:
Glycolysis via Dihydroxyacetone phosphate

References:
PMID 16678169, PMID 21173190, PMID 22409430, PMID 18238778, PMID 16460752, PMID 24549054, PMID 7772607, PMID 14702039, PMID 17974005